Cardiolipin Biosynthesis CL(18:0/18:0/18:3(9Z,12Z,15Z)/20:1(11Z)) (SMP0081278, PW082294)

Organism: Arabidopsis thaliana
Category: Metabolite Pathway / Metabolic

Description:
Cardiolipin (CL) is an important component of the inner mitochondrial membrane, and it is essential for the optimal function of numerous enzymes that are involved in mitochondrial energy metabolism (Wikipedia). Cardiolipin biosynthesis occurs mainly in the mitochondria. All membrane-localized enzymes are coloured dark green in the image. First, dihydroxyacetone phosphate (or glycerone phosphate) from glycolysis is used by the chloroplastic enzyme glycerol-3-phosphate dehydrogenase [NAD(+)] to synthesize sn-glycerol 3-phosphate. Second, the mitochondrial enzyme glycerol-3-phosphate acyltransferase esterifies an acyl-group to the sn-1 position of sn-glycerol 3-phosphate to form 1-acyl-sn-glycerol 3-phosphate (lysophosphatidic acid or LPA). Third, the enzyme 1-acyl-sn-glycerol-3-phosphate acyltransferase converts LPA into phosphatidic acid (PA or 1,2-diacyl-sn-glycerol 3-phosphate) by esterifying an acyl-group to the sn-2 position of the glycerol backbone. PA is then transferred to the inner mitochondrial membrane to continue cardiolipin synthesis. Fourth, magnesium-dependent phosphatidate cytidylyltransferase catalyzes the conversion of PA into CDP-diacylglycerol. Fifth, CDP-diacylglycerol--glycerol-3-phosphate 3-phosphatidyltransferase synthesizes phosphatidylglycerophosphate (PGP). Sixth, phosphatidylglycerophosphatase and protein-tyrosine phosphatase dephosphorylates PGP to form phosphatidylglycerol (PG). Last, cardiolipin synthase catalyzes the synthesis of cardiolipin by transferring a phosphatidyl group from a second CDP-diacylglycerol to PG. It requires a divalent metal cation cofactor.

Reactions:
1. NADH + Dihydroxyacetone phosphate + Hydrogen Ion => NAD + Glycerol 3-phosphate; catalyst: Glycerol-3-phosphate dehydrogenase [NAD(+)], chloroplastic (DHAPRD)
2. Stearoyl-CoA + Glycerol 3-phosphate => Coenzyme A + LPA(18:0/0:0); catalyst: glycerol-3-phosphate acyltransferase 1 (GPAT1)
3. Stearoyl-CoA + LPA(18:0/0:0) => Coenzyme A + PA(18:0/18:0); catalyst: 1-acyl-sn-glycerol-3-phosphate acyltransferase 3 (LPAT3)
4. Transport: PA(18:0/18:0) [Mitochondrial Outer Membrane] => PA(18:0/18:0) [Mitochondrial Inner Membrane]
5. Cytidine triphosphate + PA(18:0/18:0) => Pyrophosphate + CDP-DG(18:0/18:0); catalyst: Phosphatidate cytidylyltransferase 1 (CDS1); EC 2.7.7.41
6. CDP-DG(18:0/18:0) + Glycerol 3-phosphate => Cytidine monophosphate + PGP(18:0/18:0); catalyst: CDP-diacylglycerol--glycerol-3-phosphate 3-phosphatidyltransferase 1, chloroplastic (PGP1); EC 2.7.8.5
7. Water + PGP(18:0/18:0) => PG(18:0/18:0) + Phosphate; catalyst: Putative dual specificity protein phosphatase DSP8 (AT2G35680)
8. PG(18:0/18:0) + CDP-DG(18:3(9Z,12Z,15Z)/20:1(11Z)) => Cytidine monophosphate + CL(18:0/18:0/18:3(9Z,12Z,15Z)/20:1(11Z)); catalyst: Cardiolipin synthase (CMP-forming), mitochondrial (CLS)

Linked pathways:
Glycolysis via Dihydroxyacetone phosphate

Proteins:
Cardiolipin synthase (CMP-forming), mitochondrial (CLS, Q93YW7); Phosphatidate cytidylyltransferase 1 (CDS1, O04928); 1-acyl-sn-glycerol-3-phosphate acyltransferase 3 (LPAT3, Q9SYC8); Putative dual specificity protein phosphatase DSP8 (AT2G35680, Q9ZQP1); glycerol-3-phosphate acyltransferase 1 (GPAT1, Q9SHJ5); CDP-diacylglycerol--glycerol-3-phosphate 3-phosphatidyltransferase 1, chloroplastic (PGP1, O80952); Glycerol-3-phosphate dehydrogenase [NAD(+)] 1, chloroplastic (DHAPRD, Q9SCX9)

Metabolites:
CDP-DG(18:0/18:0); CDP-DG(18:3(9Z,12Z,15Z)/20:1(11Z)); CL(18:0/18:0/18:3(9Z,12Z,15Z)/20:1(11Z)); Coenzyme A; Cytidine monophosphate; Cytidine triphosphate; Dihydroxyacetone phosphate; Glycerol 3-phosphate; Hydrogen Ion; LPA(18:0/0:0); NAD; NADH; PA(18:0/18:0); PG(18:0/18:0); PGP(18:0/18:0); Phosphate; Pyrophosphate; Stearoyl-CoA; Water

References:
PMID 22409430, PMID 22303259, PMID 9628582, PMID 27862469, PMID 14593172, PMID 12897259, PMID 11130712, PMID 14993207, PMID 9085581, PMID 12068104, PMID 10617197